One subsystem of Helicobacter_pylori_26695_SEED_model (dengxiao01/model_contorl), a genome-scale metabolic model of Helicobacter pylori 26695: 47 reactions and 26 genes.
The model file names no subsystems; reactions are grouped by the subsystem or pathway that their identifiers have in BiGG, VMH, KEGG or MetaCyc, so a group may be only a fragment of its pathway.

- L-glutamine [extracellular region] + ATP [cytoplasm] + H2O [cytoplasm] -> H(+) [cytoplasm] + L-glutamine [cytoplasm] + ADP [cytoplasm] + phosphate [cytoplasm]. mnxr100258c3c2 (EC 3.6.3.21, 7.4.2.1), encoded by peg.1158.
- glycine betaine [extracellular region] + ATP [cytoplasm] + H2O [cytoplasm] -> H(+) [cytoplasm] + glycine betaine [cytoplasm] + ADP [cytoplasm] + phosphate [cytoplasm]. mnxr100314c3c2, encoded by peg.810.
- PMF [extracellular region] + L-isoleucine [extracellular region] <-> PMF [cytoplasm] + L-isoleucine [cytoplasm]. mnxr100822c2c3, encoded by peg.1318.
- PMF [extracellular region] + (S)-malate [extracellular region] <-> PMF [cytoplasm] + (S)-malate [cytoplasm]. mnxr101372c2c3, encoded by peg.716.
- PMF [extracellular region] + sulfate [extracellular region] <-> PMF [cytoplasm] + sulfate [cytoplasm]. mnxr104466c2c3, encoded by peg.224.
- PMF [extracellular region] + thymidine [extracellular region] <-> PMF [cytoplasm] + thymidine [cytoplasm]. mnxr104818c2c3, encoded by peg.1167.
- PMF [extracellular region] + D-galactose [extracellular region] <-> PMF [cytoplasm] + D-galactose [cytoplasm]. mnxr144945c2c3, encoded by peg.1161.
- PMF [extracellular region] + inosine [extracellular region] <-> PMF [cytoplasm] + inosine [cytoplasm]. mnxr188273c2c3, encoded by peg.1167.
- PMF [extracellular region] + adenosine [extracellular region] <-> PMF [cytoplasm] + adenosine [cytoplasm]. mnxr190595c2c3, encoded by peg.1167.
- PMF [extracellular region] + cytidine [extracellular region] <-> PMF [cytoplasm] + cytidine [cytoplasm]. mnxr190866c2c3, encoded by peg.1167.
- PMF [extracellular region] + L-leucine [extracellular region] <-> PMF [cytoplasm] + L-leucine [cytoplasm]. mnxr191136c2c3, encoded by peg.1318.
- PMF [extracellular region] + 5-(methylsulfanyl)-D-ribose [extracellular region] <-> PMF [cytoplasm] + 5-(methylsulfanyl)-D-ribose [cytoplasm]. mnxr95090c2c3, no gene assigned.
- PMF [extracellular region] + fumarate [extracellular region] <-> PMF [cytoplasm] + fumarate [cytoplasm]. mnxr99713c2c3, encoded by peg.716.
- D-methionine [extracellular region] + ATP [cytoplasm] + H2O [cytoplasm] -> D-methionine [cytoplasm] + H(+) [cytoplasm] + ADP [cytoplasm] + phosphate [cytoplasm]. mnxr101472c3c2 (EC 7.4.2.11), encoded by peg.1550 and peg.1562 and peg.1563.
- ATP [cytoplasm] + L methionine R oxide [extracellular region] + H2O [cytoplasm] -> H(+) [cytoplasm] + ADP [cytoplasm] + L methionine R oxide [cytoplasm] + phosphate [cytoplasm]. mnxr101487c3c2, encoded by peg.1550 and peg.1562 and peg.1563.
- ATP [cytoplasm] + L-methionine [extracellular region] + H2O [cytoplasm] -> H(+) [cytoplasm] + ADP [cytoplasm] + L-methionine [cytoplasm] + phosphate [cytoplasm]. mnxr101489c3c2 (EC 3.6.3.22, 7.4.2.11), encoded by peg.1550 and peg.1562 and peg.1563.
- ATP [cytoplasm] + Mg(2+) [extracellular region] + H2O [cytoplasm] -> H(+) [cytoplasm] + ADP [cytoplasm] + Mg(2+) [cytoplasm] + phosphate [cytoplasm]. mnxr101505c3c2 (EC 3.6.3.2, 7.2.2.14), no gene assigned.
- Mn(2+) [extracellular region] + ATP [cytoplasm] + H2O [cytoplasm] -> H(+) [cytoplasm] + Mn(2+) [cytoplasm] + ADP [cytoplasm] + phosphate [cytoplasm]. mnxr101680c3c2 (EC 3.6.3.35, 7.2.2.5), no gene assigned.
- ATP [cytoplasm] + molybdate [extracellular region] + H2O [cytoplasm] -> H(+) [cytoplasm] + ADP [cytoplasm] + molybdate [cytoplasm] + phosphate [cytoplasm]. mnxr101689c3c2 (EC 3.6.3.29, 7.3.2.5), encoded by peg.469 and peg.470 and peg.471.
- H(+) [cytoplasm] + ADP [cytoplasm] + 2 phosphate [cytoplasm] <-> ATP [cytoplasm] + phosphate [extracellular region] + H2O [cytoplasm]. mnxr102870c3c2 (EC 3.6.3.27, 7.3.2.1), no gene assigned.
- L-proline [extracellular region] + ATP [cytoplasm] + H2O [cytoplasm] -> L-proline [cytoplasm] + H(+) [cytoplasm] + ADP [cytoplasm] + phosphate [cytoplasm]. mnxr103210c3c2 (EC 3.6.3.22), encoded by peg.810.
- ATP [cytoplasm] + Zn(2+) [extracellular region] + H2O [cytoplasm] -> H(+) [cytoplasm] + ADP [cytoplasm] + Zn(2+) [cytoplasm] + phosphate [cytoplasm]. mnxr105281c3c2 (EC 3.6.3.5, 7.2.2.20), no gene assigned.
- ATP [cytoplasm] + L-alanyl-L-histidine [extracellular region] + H2O [cytoplasm] -> H(+) [cytoplasm] + ADP [cytoplasm] + L-alanyl-L-histidine [cytoplasm] + phosphate [cytoplasm]. mnxr127034c3c2 (EC 3.6.3.23), encoded by peg.294 and peg.296 and peg.297.
- ATP [cytoplasm] + Gly-Cys [extracellular region] + H2O [cytoplasm] -> H(+) [cytoplasm] + ADP [cytoplasm] + Gly-Cys [cytoplasm] + phosphate [cytoplasm]. mnxr137158c3c2, encoded by (peg.1239 and peg.1240) or (peg.246 and peg.247) or (peg.294 and peg.295 and peg.296 and peg.297 and peg.298).
- Gly-Leu [extracellular region] + ATP [cytoplasm] + H2O [cytoplasm] -> Gly-Leu [cytoplasm] + H(+) [cytoplasm] + ADP [cytoplasm] + phosphate [cytoplasm]. mnxr137159c3c2 (EC 3.6.3.23), encoded by (peg.1239 and peg.1240) or (peg.246 and peg.247) or (peg.294 and peg.295 and peg.296 and peg.297 and peg.298).
- ATP [cytoplasm] + Gly-Tyr [extracellular region] + H2O [cytoplasm] -> H(+) [cytoplasm] + ADP [cytoplasm] + Gly-Tyr [cytoplasm] + phosphate [cytoplasm]. mnxr137161c3c2, encoded by (peg.1239 and peg.1240) or (peg.246 and peg.247) or (peg.294 and peg.295 and peg.296 and peg.297 and peg.298).
- ATP [cytoplasm] + Gly-Phe [extracellular region] + H2O [cytoplasm] -> H(+) [cytoplasm] + ADP [cytoplasm] + Gly-Phe [cytoplasm] + phosphate [cytoplasm]. mnxr144822c3c2, encoded by (peg.1239 and peg.1240) or (peg.246 and peg.247) or (peg.294 and peg.295 and peg.296 and peg.297 and peg.298).
- ATP [cytoplasm] + Gly-Asp [extracellular region] + H2O [cytoplasm] -> H(+) [cytoplasm] + ADP [cytoplasm] + Gly-Asp [cytoplasm] + phosphate [cytoplasm]. mnxr152139c3c2 (EC 3.6.3.23), encoded by peg.294 and peg.296 and peg.297.
- ATP [cytoplasm] + L-alanyl-L-leucine [extracellular region] + H2O [cytoplasm] -> H(+) [cytoplasm] + ADP [cytoplasm] + L-alanyl-L-leucine [cytoplasm] + phosphate [cytoplasm]. mnxr153367c3c2 (EC 3.6.3.23), encoded by peg.294 and peg.296 and peg.297.
- L-methionine S-oxide [extracellular region] + ATP [cytoplasm] + H2O [cytoplasm] -> L-methionine S-oxide [cytoplasm] + H(+) [cytoplasm] + ADP [cytoplasm] + phosphate [cytoplasm]. mnxr189550c3c2, encoded by peg.1550 and peg.1562 and peg.1563.
- 4-hydroxybenzyl alcohol [extracellular region] <-> 4-hydroxybenzyl alcohol [cytoplasm]. mnxr95007c2c3, no gene assigned.
- ATP [cytoplasm] + L-alanyl-L-aspartate [extracellular region] + H2O [cytoplasm] -> H(+) [cytoplasm] + ADP [cytoplasm] + L-alanyl-L-aspartate [cytoplasm] + phosphate [cytoplasm]. mnxr97467c3c2 (EC 3.6.3.23), encoded by peg.294 and peg.296 and peg.297.
- ATP [cytoplasm] + Gly glu L [extracellular region] + H2O [cytoplasm] -> H(+) [cytoplasm] + ADP [cytoplasm] + Gly glu L [cytoplasm] + phosphate [cytoplasm]. mnxr97468c3c2, encoded by peg.294 and peg.296 and peg.297.
- ATP [cytoplasm] + glycyl-L-methionine [extracellular region] + H2O [cytoplasm] -> H(+) [cytoplasm] + ADP [cytoplasm] + glycyl-L-methionine [cytoplasm] + phosphate [cytoplasm]. mnxr97469c3c2 (EC 3.6.3.23), encoded by peg.294 and peg.296 and peg.297.
- ATP [cytoplasm] + Met L ala L [extracellular region] + H2O [cytoplasm] -> H(+) [cytoplasm] + ADP [cytoplasm] + Met L ala L [cytoplasm] + phosphate [cytoplasm]. mnxr97470c3c2, encoded by peg.294 and peg.296 and peg.297.
- ATP [cytoplasm] + Gly pro L [extracellular region] + H2O [cytoplasm] -> H(+) [cytoplasm] + ADP [cytoplasm] + Gly pro L [cytoplasm] + phosphate [cytoplasm]. mnxr97472c3c2, encoded by peg.294 and peg.296 and peg.297.
- ATP [cytoplasm] + L-alanyl-L-glutamine [extracellular region] + H2O [cytoplasm] -> H(+) [cytoplasm] + ADP [cytoplasm] + L-alanyl-L-glutamine [cytoplasm] + phosphate [cytoplasm]. mnxr97473c3c2 (EC 3.6.3.23), encoded by peg.294 and peg.296 and peg.297.
- ATP [cytoplasm] + Ala L glu L [extracellular region] + H2O [cytoplasm] -> H(+) [cytoplasm] + ADP [cytoplasm] + Ala L glu L [cytoplasm] + phosphate [cytoplasm]. mnxr97474c3c2, encoded by peg.294 and peg.296 and peg.297.
- L-alanylglycine [extracellular region] + ATP [cytoplasm] + H2O [cytoplasm] -> L-alanylglycine [cytoplasm] + H(+) [cytoplasm] + ADP [cytoplasm] + phosphate [cytoplasm]. mnxr97475c3c2 (EC 3.6.3.23), encoded by peg.294 and peg.296 and peg.297.
- ATP [cytoplasm] + Ala L Thr L [extracellular region] + H2O [cytoplasm] -> H(+) [cytoplasm] + ADP [cytoplasm] + Ala L Thr L [cytoplasm] + phosphate [cytoplasm]. mnxr97478c3c2, encoded by peg.294 and peg.296 and peg.297.
- ATP [cytoplasm] + Gly asn L [extracellular region] + H2O [cytoplasm] -> H(+) [cytoplasm] + ADP [cytoplasm] + Gly asn L [cytoplasm] + phosphate [cytoplasm]. mnxr97479c3c2, encoded by peg.294 and peg.296 and peg.297.
- ATP [cytoplasm] + glycyl-L-glutamine [extracellular region] + H2O [cytoplasm] -> H(+) [cytoplasm] + ADP [cytoplasm] + glycyl-L-glutamine [cytoplasm] + phosphate [cytoplasm]. mnxr97480c3c2 (EC 3.6.3.23), encoded by peg.294 and peg.296 and peg.297.
- ATP [cytoplasm] + Fe(2+) [extracellular region] + H2O [cytoplasm] -> H(+) [cytoplasm] + ADP [cytoplasm] + Fe(2+) [cytoplasm] + phosphate [cytoplasm]. mnxr99504c3c2, encoded by peg.679.
- ATP [cytoplasm] + Fe(3+) [extracellular region] + H2O [cytoplasm] -> H(+) [cytoplasm] + ADP [cytoplasm] + Fe(3+) [cytoplasm] + phosphate [cytoplasm]. mnxr99525c3c2 (EC 3.6.3.30, 7.2.2.7), no gene assigned.
- 2 citrate [extracellular region] + ATP [cytoplasm] + Fe(3+) [extracellular region] + H2O [cytoplasm] -> 2 citrate [cytoplasm] + H(+) [cytoplasm] + ADP [cytoplasm] + Fe(3+) [cytoplasm] + phosphate [cytoplasm]. mnxr99538c3c2, encoded by (peg.1387 and peg.798) or (peg.678 and peg.798).
Boundary reactions, extracellular region, both ways: 4-hydroxybenzyl alcohol; Fe(3+).

Genes: peg.1158, peg.810, peg.1318, peg.716, peg.1550, peg.1562, peg.1563, peg.469, peg.470, peg.471, peg.224, peg.1167, peg.294, peg.296, peg.297, peg.1239, peg.1240, peg.246, peg.247, peg.295, peg.298, peg.1161, peg.679, peg.1387, peg.798, peg.678

Subsystem: Transport